AGORA2 Acinetobacter baumannii AB 515 8: Vitamin B12 metabolism
Organism: Acinetobacter baumannii AB 515 8
13 reactions and 8 genes.

1. Cobinamide adenyltransferase (CBIAT), EC 2.5.1.17
   ATP + Cobinamide + H+ ⇌ Adenosyl cobinamide + triphosphate(5-)  (cytosol)
   MetaNetX MNXR81868

2. Adenosyl cobinamide kinase (ADOCBIK), EC 2.7.1.156
   Adenosyl cobinamide + ATP → Adenosyl cobinamide phosphate + ADP + H+  (cytosol)
   Genes: B761_RS0114355
   MetaNetX MNXR81559

3. Adenosyl cobinamide phosphate guanyltransferase (ACBIPGT), EC 2.7.1.156
   Adenosyl cobinamide phosphate + GTP + H+ → Adenosine-GDP-cobinamide + Diphosphate  (cytosol)
   Genes: 1221265.3.2713_35.peg
   MetaNetX MNXR356

4. Adenosylcobalamin 5-phosphate synthase (ADOCBLS), EC 3.1.3.73
   Adenosine-GDP-cobinamide + N1-(alpha-D-ribosyl)-5,6-dimethylbenzimidazole → Adenosylcobalamin + GMP + H+  (cytosol)
   Genes: 1221265.3.2709_37.peg
   MetaNetX MNXR81563

5. Adenosyl cobinamide kinase (GTP) (ADOCBIK2), EC 2.7.1.156
   Adenosyl cobinamide + GTP → Adenosyl cobinamide phosphate + GDP + H+  (cytosol)
   Genes: B761_RS0114355
   MetaNetX MNXR85460

6. Oxygen Independent coproporphyrinogen-III oxidase (CPPPGO2), EC 1.3.99.22
   2 S-Adenosyl-L-methionine + Coproporphyrinogen III → 2 CO2 + 2 5-Deoxyadenosine + 2 L-methionine + Protoporphyrinogen IX  (cytosol)
   MetaNetX MNXR1273

7. protoporphyrinogen oxidase (anaerobic) (PPPGO3), EC 1.3.3.4
   3 Fumarate + Protoporphyrinogen IX → Protoporphyrin + 3 Succinate  (cytosol)
   MetaNetX MNXR69778

8. cob(I)yrinic acid a,c-diamide adenosyltransferase (CYRDAAT), EC 2.5.1.17
   ATP + Cob(I)yrinate a,c diamide + H+ → Adenosyl cobyrinate diamide + triphosphate(5-)  (cytosol)
   Genes: 1221265.3.3766_30.peg
   MetaNetX MNXR82082

9. alpha-ribazole 5-phosphate phosphatase (RZ5PP), EC 3.1.3.-
   N1-(5-Phospho-alpha-D-ribosyl)-5,6-dimethylbenzimidazole + H2O → phosphate + N1-(alpha-D-ribosyl)-5,6-dimethylbenzimidazole  (cytosol)
   Genes: B761_RS0117145 or B761_RS0114345
   MetaNetX MNXR4671

10. S adenosyl L methionine uroporphyrinogen III C methyltransferase (UPP3MT3)
   S-Adenosyl-L-methionine + Uroporphyrinogen III ⇌ S-Adenosyl-L-homocysteine + H+ + Precorrin 1  (cytosol)
   Genes: B761_RS0109025
   MetaNetX MNXR5475

11. S adenosyl L methionine precorrin 1 C methyltransferase (P1CM)
   S-Adenosyl-L-methionine + Precorrin 1 ⇌ S-Adenosyl-L-homocysteine + dihydrosirohydrochlorin  (cytosol)
   Genes: B761_RS0109025
   MetaNetX MNXR6043

12. sirohydrochlorin dehydrogenase (NAD) (SHCHD2), EC 1.3.1.76, 2.1.1.107
   dihydrosirohydrochlorin + NAD+ → H+ + NADH + sirohydrochlorin  (cytosol)
   Genes: 1221265.3.1662_1_2.peg or 1221265.3.1662_1_2.peg
   MetaNetX MNXR69898

13. sirohydrochlorin ferrochelatase (SHCHF), EC 2.1.1.107, 1.3.1.76, 4.99.1.4
   Fe2+ + sirohydrochlorin → 3 H+ + Siroheme  (cytosol)
   Genes: B761_RS0109025
   MetaNetX MNXR69900

Genes: 1221265.3.2713_35.peg, B761_RS0114355, 1221265.3.2709_37.peg, 1221265.3.3766_30.peg, B761_RS0109025, B761_RS0117145, B761_RS0114345, 1221265.3.1662_1_2.peg